The Consensus Genome-Scale Metabolic Model of Yeast (hongzhonglu/digital_cell_course): Oxidative phosphorylation
Organism: Saccharomyces cerevisiae S288C
12 reactions and 55 genes.

1. ATP synthase (r_0226), EC 3.6.3.14
   ADP [mitochondrion] + 3 H+ [cytoplasm] + phosphate [mitochondrion] => ATP [mitochondrion] + 2 H+ [mitochondrion] + H2O [mitochondrion]
   Genes: ATP8 [Q0080] and ATP6 [Q0085] and OLI1 [Q0130] and ATP1 [YBL099W] and ATP3 [YBR039W] and ATP16 [YDL004W] and ATP5 [YDR298C] and ATP17 [YDR377W] and ATP2 [YJR121W] and ATP7 [YKL016C] and ATP14 [YLR295C] and ATP18 [YML081C-A] and ATP4 [YPL078C] and ATP15 [YPL271W] and TIM11 [YDR322C-A] and ATP20 [YPR020W] and ATP19 [YOL077W-A]
   Evidence: PMID 6223276, 10576729

2. inorganic diphosphatase (r_0568), EC 3.6.1.1
   diphosphate + H2O => H+ + 2 phosphate  (cytoplasm)
   Genes: IPP1 [YBR011C]
   Evidence: PMID 8224193

3. inorganic diphosphatase (r_0569), EC 3.6.1.1
   diphosphate + H2O => H+ + 2 phosphate  (mitochondrion)
   Genes: PPA2 [YMR267W]
   Evidence: PMID 1648084

4. NADH dehydrogenase, cytosolic/mitochondrial (r_0770), EC 1.6.5.9
   H+ [cytoplasm] + NADH [cytoplasm] + ubiquinone-6 [mitochondrion] => NAD [cytoplasm] + ubiquinol-6 [mitochondrion]
   Genes: NDE2 [YDL085W] or NDE1 [YMR145C]
   Evidence: PMID 9733747

5. NADH:ubiquinone oxidoreductase (r_0773), EC 1.6.5.9
   H+ + NADH + ubiquinone-6 => NAD + ubiquinol-6  (mitochondrion)
   Genes: NDI1 [YML120C]

6. polyphosphate polymerase, c (r_4722), EC 2.7.4.1
   2 ATP [cytoplasm] + H2O [cytoplasm] => 2 ADP [cytoplasm] + H+ [cytoplasm] + polyphosphate [vacuole]
   Genes: VTC4 [YJL012C]
   Note: Volatile esters and polyphosphate curation (PR #337)

7. polyphosphate phosphohydrolase, v (r_4723), EC 3.6.1.10, 3.6.1.11
   H2O + polyphosphate <=> H+ + 2 phosphate  (vacuole)
   Genes: PPX1 [YHR201C] or PPN1 [YDR452W]
   Note: Volatile esters and polyphosphate curation (PR #337)

8. polyphosphate phosphohydrolase, m (r_4724), EC 3.6.1.10, 3.6.1.11
   H2O + polyphosphate <=> H+ + 2 phosphate  (mitochondrion)
   Genes: PPX1 [YHR201C] or PPN1 [YDR452W]
   Note: Volatile esters and polyphosphate curation (PR #337)

9. polyphosphate phosphohydrolase, n (r_4725), EC 3.6.1.10, 3.6.1.11
   H2O + polyphosphate <=> H+ + 2 phosphate  (nucleus)
   Genes: PPX1 [YHR201C] or PPN1 [YDR452W]
   Note: Volatile esters and polyphosphate curation (PR #337)

10. ferrocytochrome-c:oxygen oxidoreductase (r_0438), EC 1.9.3.1
   ferrocytochrome c [mitochondrion] + 1.266 H+ [mitochondrion] + 0.25 oxygen [mitochondrion] => ferricytochrome c [mitochondrion] + 0.633 H+ [cytoplasm] + 0.5 H2O [mitochondrion]
   Genes: (COX1 [Q0045] and COX2 [Q0250] and COX3 [Q0275] and COX9 [YDL067C] and CYC7 [YEL039C] and COX4 [YGL187C] and COX13 [YGL191W] and COX6 [YHR051W] and COX5B [YIL111W] and COX12 [YLR038C] and COX8 [YLR395C] and COX7 [YMR256C]) or (COX1 [Q0045] and COX2 [Q0250] and COX3 [Q0275] and COX9 [YDL067C] and CYC7 [YEL039C] and COX4 [YGL187C] and COX13 [YGL191W] and COX6 [YHR051W] and COX12 [YLR038C] and COX8 [YLR395C] and COX7 [YMR256C] and COX5A [YNL052W]) or (COX1 [Q0045] and COX2 [Q0250] and COX3 [Q0275] and COX9 [YDL067C] and COX4 [YGL187C] and COX13 [YGL191W] and COX6 [YHR051W] and COX5B [YIL111W] and CYC1 [YJR048W] and COX12 [YLR038C] and COX8 [YLR395C] and COX7 [YMR256C]) or (COX1 [Q0045] and COX2 [Q0250] and COX3 [Q0275] and COX9 [YDL067C] and COX4 [YGL187C] and COX13 [YGL191W] and COX6 [YHR051W] and CYC1 [YJR048W] and COX12 [YLR038C] and COX8 [YLR395C] and COX7 [YMR256C] and COX5A [YNL052W]) or (COX1 [Q0045] and COX2 [Q0250] and COX3 [Q0275] and COX9 [YDL067C] and COX23 [YHR116W] and COX20 [YDR231C] and COX18 [YGR062C] and COX16 [YJL003W] and COX11 [YPL132W] and COX19 [YLL018C-A])
   Evidence: PMID 21964735
   Note: MetaNetX ID curated (PR #220)

11. ubiquinol:ferricytochrome c reductase (r_0439), EC 1.10.2.2
   2 ferricytochrome c [mitochondrion] + 1.266 H+ [mitochondrion] + ubiquinol-6 [mitochondrion] => 2 ferrocytochrome c [mitochondrion] + 2.532 H+ [cytoplasm] + ubiquinone-6 [mitochondrion]
   Genes: (COB [Q0105] and COR1 [YBL045C] and QCR7 [YDR529C] and RIP1 [YEL024W] and CYC7 [YEL039C] and QCR6 [YFR033C] and QCR9 [YGR183C] and QCR10 [YHR001W-A] and QCR8 [YJL166W] and CYT1 [YOR065W] and QCR2 [YPR191W]) or (COB [Q0105] and COR1 [YBL045C] and QCR7 [YDR529C] and RIP1 [YEL024W] and QCR6 [YFR033C] and QCR9 [YGR183C] and QCR10 [YHR001W-A] and QCR8 [YJL166W] and CYC1 [YJR048W] and CYT1 [YOR065W] and QCR2 [YPR191W])

12. thiosulfate:ferricytochrome-c oxidoreductase (r_4382), EC 1.8.2.2
   2 ferricytochrome c [mitochondrion] + 2 thiosulfate [cytoplasm] <=> 2 ferrocytochrome c [mitochondrion] + tetrathionate [cytoplasm]
   Note: added after the Biolog update (PR #149); R00029;tetrathionate_S Source | MetaNetX ID curated (PR #220) | KEGG ID curated (PR #220) | model.S(2597,3743) curated (PR #222) | model.S(2598,3743) curated (PR #222)

Genes: ATP8, ATP6, OLI1, ATP1, ATP3, ATP16, ATP5, ATP17, ATP2, ATP7, ATP14, ATP18, ATP4, ATP15, TIM11, ATP20, ATP19, COX1, COX2, COX3, COX9, CYC7, COX4, COX13, COX6, COX5B, COX12, COX8, COX7, COX5A, CYC1, COX23, COX20, COX18, COX16, COX11, COX19, COB, COR1, QCR7, RIP1, QCR6, QCR9, QCR10, QCR8, CYT1, QCR2, IPP1, PPA2, NDE2, NDE1, NDI1, VTC4, PPX1, PPN1